One subsystem of Path2Models BMID000000141778, a genome-scale metabolic model of Desulfurobacterium thermolithotrophum (strain DSM 11699 / BSA): 5 reactions and 3 genes.
The model assigns no subsystems; reactions are grouped by the KEGG pathway of their KEGG reaction, so a group may be only a fragment of its pathway. Arrows are two-way because the pipeline did not curate directions.

- reduced ferredoxin + 2 H2O + benzoyl-CoA + 2 ATP <-> cyclohexa-1,5-diene-1-carbonyl-CoA(4-) + oxidized ferredoxin + 2 ADP + 2 phosphate in the intracellular. cyclohexa-1,5-diene-1-carbonyl-CoA:ferredoxin oxidoreductase (aromatizing, ATP-forming) (EC 1.3.7.8), encoded by MetaCyc_GHGF_782_MONOMER.
- H2O + 4-hydroxybenzoyl-CoA(4-) <-> H(+) + CoA + 4-hydroxybenzoate in the intracellular. 4-Hydroxybenzoyl-CoA hydrolase (EC 3.1.2.23), encoded by MetaCyc_GHGF_1457_MONOMER.
- H(+) + (3E)-2-oxohex-3-enedioate <-> CO(2) + 2-Hydroxy-2,4-pentadienoate in the intracellular. 4-Oxalocrotonate carboxy-lyase (EC 4.1.1.77), no gene assigned.
- 2-Hydroxymuconate semialdehyde + H2O + NAD(+) <-> H(+) + NADH(2-) + (3E)-2-oxohex-3-enedioate in the intracellular. 2-Hydroxymuconate semialdehyde:NAD+ 6-oxidoreductase (EC 1.2.1.-, 1.2.1.32, 1.2.1.85), encoded by MetaCyc_GHGF_324_MONOMER.
- H(+) + NADH(2-) + acetyl-CoA(4-) <-> CoA + acetaldehyde + NAD(+) in the intracellular. acetaldehyde:NAD+ oxidoreductase (CoA-acetylating) (EC 1.2.1.10), encoded by MetaCyc_GHGF_324_MONOMER.

Subsystem: Benzoate degradation